Terpenoid backbone biosynthesis in Prochlorococcus marinus subsp. pastoris str. CCMP1986
Subsystem of Model Exported from COBRA Toolbox (wosnat/Prochlorococcus_Model), a genome-scale metabolic model of Prochlorococcus marinus subsp. pastoris str. CCMP1986. It holds 15 reactions and 10 genes.

1. 1-Deoxy-D-xylulose-5-phosphate pyruvate-lyase
   Pyruvate + D-Glyceraldehyde 3-phosphate → CO2 + 1-Deoxy-D-xylulose 5-phosphate  (cytoplasm)
   Genes: COBRAProtein330

2. 1-Deoxy-D-xylulose-5-phosphate isomeroreductase
   NADPH + H+ + 1-Deoxy-D-xylulose 5-phosphate → NADP+ + 2-C-Methyl-D-erythritol 4-phosphate  (cytoplasm)
   Genes: COBRAProtein393

3. CTP: 2-C-Methyl-D-erythritol 4-phosphate cytidylyltransferase
   CTP + 2-C-Methyl-D-erythritol 4-phosphate → Diphosphate + 4-(Cytidine 5-diphospho)-2-C-methyl-D-erythritol  (cytoplasm)
   Genes: COBRAProtein176 and COBRAProtein432

4. ATP:4-(Cytidine 5-diphospho)-2-C-methyl-D-erythritol 2-phosphotransferase
   ATP + 4-(Cytidine 5-diphospho)-2-C-methyl-D-erythritol ⇌ ADP + 2-Phospho-4-(cytidine 5-diphospho)-2-C-methyl-D-erythritol  (cytoplasm)
   Genes: COBRAProtein339

5. 2-Phospho-4-(cytidine 5-diphospho)-2-C-methyl-D-erythritol CMP-lyase
   2-Phospho-4-(cytidine 5-diphospho)-2-C-methyl-D-erythritol → CMP + 2-C-Methyl-D-erythritol 2_4-cyclodiphosphate  (cytoplasm)
   Genes: COBRAProtein176 and COBRAProtein432

6. (E)-4-hydroxy-3-methylbut-2-en-1-yl-diphosphate:oxidized ferredoxin oxidoreductase
   2 Reduced ferredoxin + 2-C-Methyl-D-erythritol 2_4-cyclodiphosphate → H2O + 2 Oxidized ferredoxin + 1-Hydroxy-2-methyl-2-butenyl 4-diphosphate  (cytoplasm)
   Genes: COBRAProtein261

7. isopentenyl-diphosphate:NAD(P)+ oxidoreductase
   NADPH + H+ + 1-Hydroxy-2-methyl-2-butenyl 4-diphosphate → H2O + NADP+ + Isopentenyl diphosphate  (cytoplasm)
   Genes: COBRAProtein107

8. Dimethylallyl-diphosphate:isopentenyl-diphosphate dimethylallyltranstransferase
   Isopentenyl diphosphate + Dimethylallyl diphosphate → Diphosphate + Geranyl diphosphate  (cytoplasm)
   Genes: COBRAProtein374

9. Geranyl-diphosphate:isopentenyl-diphosphate geranyltrans-transferase
   Isopentenyl diphosphate + Geranyl diphosphate → Diphosphate + trans_trans-Farnesyl diphosphate  (cytoplasm)
   Genes: COBRAProtein374

10. trans,trans-Farnesyl-diphosphate:isopentenyl-diphosphate farnesyltranstransferase
   Isopentenyl diphosphate + trans_trans-Farnesyl diphosphate → Diphosphate + Geranylgeranyl diphosphate  (cytoplasm)
   Genes: COBRAProtein374

11. geranylgeranyl reductase
   3 NADPH + 3 H+ + Geranylgeranyl diphosphate → 3 NADP+ + Phytyl diphosphate  (cytoplasm)
   Genes: COBRAProtein278

12. (2E,6E)-farnesyl-diphosphate:isopentenyl-diphosphate cistransferase
   8 Isopentenyl diphosphate + trans_trans-Farnesyl diphosphate → 8 Diphosphate + di-trans_poly-cis-Undecaprenyl diphosphate  (cytoplasm)
   Genes: COBRAProtein384

13. (2E,6E)-farnesyl-diphosphate:isopentenyl-diphosphate farnesyltranstransferase (adding 5 isopentenyl units)
   5 Isopentenyl diphosphate + trans_trans-Farnesyl diphosphate ⇌ 5 Diphosphate + all-trans-Octaprenyl diphosphate  (cytoplasm)

14. dimethyallyl diphosphate:NADP+ oxidoreductase
   NADPH + H+ + 1-Hydroxy-2-methyl-2-butenyl 4-diphosphate → H2O + NADP+ + Dimethylallyl diphosphate  (cytoplasm)
   Genes: COBRAProtein107

15. isopentenyl-diphosphate:NAD+ oxidoreductase
   NADH + H+ + 1-Hydroxy-2-methyl-2-butenyl 4-diphosphate → H2O + NAD+ + Isopentenyl diphosphate  (cytoplasm)
   Genes: COBRAProtein107

Genes: COBRAProtein374, COBRAProtein278, COBRAProtein176, COBRAProtein432, COBRAProtein339, COBRAProtein330, COBRAProtein393, COBRAProtein107, COBRAProtein384, COBRAProtein261